Pantothenate and CoA biosynthesis - Streptococcus constellatus subsp. pharyngis C1050
KEGG pathway scg00770
Organism: Streptococcus constellatus subsp. pharyngis C1050 (Prokaryotes > Bacteria > Bacilli > Streptococcus)
Genes are placed on KEGG's reference pathway by orthology. The organism may not use every step.
Class: Metabolism > Metabolism of cofactors and vitamins

Coenzyme A biosynthesis, pantothenate => CoA (module M00120, complete in this genome):
1) Pantothenate => D-4'-Phosphopantothenate. ATP + Pantothenate <=> ADP + D-4'-Phosphopantothenate (R03018, EC 2.7.1.33). Catalysed by type I pantothenate kinase: coaA (SCI_1006).
2) D-4'-Phosphopantothenate => (R)-4'-Phosphopantothenoyl-L-cysteine. CTP + D-4'-Phosphopantothenate + L-Cysteine <=> CMP + Diphosphate + (R)-4'-Phosphopantothenoyl-L-cysteine (R04231, EC 6.3.2.5). Catalysed by phosphopantothenate---cysteine ligase (CTP): coaB (SCI_0749).
3) (R)-4'-Phosphopantothenoyl-L-cysteine => Pantetheine 4'-phosphate. (R)-4'-Phosphopantothenoyl-L-cysteine <=> Pantetheine 4'-phosphate + CO2 (R03269, EC 4.1.1.36). Catalysed by phosphopantothenoylcysteine decarboxylase: coaC (SCI_0748).
4) Pantetheine 4'-phosphate <=> Dephospho-CoA. ATP + Pantetheine 4'-phosphate <=> Diphosphate + Dephospho-CoA (R03035, EC 2.7.7.3). Catalysed by pantetheine-phosphate adenylyltransferase: coaD (SCI_0466).
5) Dephospho-CoA => CoA. ATP + Dephospho-CoA <=> ADP + CoA (R00130, EC 2.7.1.24). Catalysed by dephospho-CoA kinase: coaE (SCI_0854).

Further reactions:
  2-Dehydropantoate <=> (R)-Pantoate. (R)-Pantoate + NADP+ <=> 2-Dehydropantoate + NADPH + H+ (R02472, EC 1.1.1.169). Catalysed by 2-dehydropantoate 2-reductase: panE (SCI_0878).
  CoA + Apo-[acyl-carrier protein] => Acyl-carrier protein + Adenosine 3',5'-bisphosphate. CoA + Apo-[acyl-carrier protein] <=> Adenosine 3',5'-bisphosphate + Acyl-carrier protein (R01625, EC 2.7.8.7). Catalysed by holo-[acyl-carrier protein] synthase: acpS (SCI_1582).
  Pyruvate => (S)-2-Acetolactate. (S)-2-Acetolactate + CO2 <=> 2 Pyruvate (R00226, EC 2.2.1.6). Catalysed by acetolactate synthase I/II/III large subunit: SCI_0645.
  Pantetheine => Pantetheine 4'-phosphate. ATP + Pantetheine <=> ADP + Pantetheine 4'-phosphate (R02971, EC 2.7.1.33). Catalysed by type I pantothenate kinase: coaA.
  N-((R)-Pantothenoyl)-L-cysteine => (R)-4'-Phosphopantothenoyl-L-cysteine. ATP + N-((R)-Pantothenoyl)-L-cysteine <=> ADP + (R)-4'-Phosphopantothenoyl-L-cysteine (R04391, EC 2.7.1.33). Catalysed by type I pantothenate kinase: coaA.

Modules complete in this genome:
  Coenzyme A biosynthesis, pantothenate => CoA (M00120)
